Reactions with no subsystem in Escherichia coli str. K-12 substr. MG1655 (part 56 of 165)
Subsystem of Merged_Matrix_Aarash_Sampling (opencobra/cobratoolbox), a genome-scale metabolic model of Escherichia coli str. K-12 substr. MG1655. It holds 21493 reactions and 207 genes.

reaction | equation | compartment | EC | gene rule | PMID
tl_elo_b2745_20_rib1 | 6960 EF-G.GTP + 600 EF-Tu.GTP.ala1-tRNA + 200 EF-Tu.GTP.ala2-tRNA + 420 EF-Tu.GTP.arg1-tRNA + 40 EF-Tu.GTP.argU-tRNA + 20 EF-Tu.GTP.argW-tRNA + 40 EF-Tu.GTP.argX-tRNA + 300 EF-Tu.GTP.asn1-tRNA + 360 EF-Tu.GTP.asp1-tRNA + 80 EF-Tu.GTP.cysT-tRNA + 140 EF-Tu.GTP.gln1-tRNA + 240 EF-Tu.GTP.gln2-tRNA + 560 EF-Tu.GTP.glu1-tRNA + 400 EF-Tu.GTP.gly1-tRNA + 40 EF-Tu.GTP.glyT-tRNA + 80 EF-Tu.GTP.glyU-tRNA + 120 EF-Tu.GTP.hisR-tRNA + 220 EF-Tu.GTP.ile1-tRNA + 20 EF-Tu.GTP.ile2-tRNA + 360 EF-Tu.GTP.leu1-tRNA + 120 EF-Tu.GTP.leu2-tRNA + 120 EF-Tu.GTP.leuU-tRNA + 20 EF-Tu.GTP.leuW-tRNA + 140 EF-Tu.GTP.leuZ-tRNA + 340 EF-Tu.GTP.lys1-tRNA + 60 EF-Tu.GTP.met1-tRNA + 320 EF-Tu.GTP.phe1-tRNA + 140 EF-Tu.GTP.pro1-tRNA + 20 EF-Tu.GTP.pro2-tRNA + 20 EF-Tu.GTP.proL-tRNA + 20 EF-Tu.GTP.proM-tRNA + 20 EF-Tu.GTP.ser3-tRNA + 220 EF-Tu.GTP.serV-tRNA + 180 EF-Tu.GTP.thr1-tRNA + 80 EF-Tu.GTP.thr2-tRNA + 20 EF-Tu.GTP.thr3-tRNA + 40 EF-Tu.GTP.thrU-tRNA + 180 EF-Tu.GTP.trpT-tRNA + 100 EF-Tu.GTP.tyr1-tRNA + 240 EF-Tu.GTP.val1-tRNA + 120 EF-Tu.GTP.val2-tRNA + 200 EF-Tu.GTP.val3-tRNA + 34800 mg2 + rib_ini_b2745_20 → rib_70_elo1_b2745_20_cplx | several | - | - | -
tl_elo_b2745_20_rib2 | 6940 H2O + rib_70_elo1_b2745_20_cplx → 6940 EF-G.GDP + 6940 EF-Tu.GDP + 600 ala1_tRNA + 200 ala2_tRNA + 420 arg1_tRNA + 40 argU_tRNA + 20 argW_tRNA + 40 argX_tRNA + 300 asn1_tRNA + 360 asp1_tRNA + 80 cysT_tRNA + 20 fmet_tRNA + 140 gln1_tRNA + 240 gln2_tRNA + 540 glu1_tRNA + 400 gly1_tRNA + 40 glyT_tRNA + 80 glyU_tRNA + 13880 H+ + 120 hisR_tRNA + 220 ile1_tRNA + 20 ile2_tRNA + 360 leu1_tRNA + 120 leu2_tRNA + 120 leuU_tRNA + 20 leuW_tRNA + 140 leuZ_tRNA + 340 lys1_tRNA + 60 met1_tRNA + 34800 mg2 + 320 phe1_tRNA + 13880 Phosphate + 140 pro1_tRNA + 20 pro2_tRNA + 20 proL_tRNA + 20 proM_tRNA + rib_70_elo2_b2745_20_cplx + 20 ser3_tRNA + 220 serV_tRNA + 180 thr1_tRNA + 80 thr2_tRNA + 20 thr3_tRNA + 40 thrU_tRNA + 180 trpT_tRNA + 100 tyr1_tRNA + 240 val1_tRNA + 120 val2_tRNA + 200 val3_tRNA | several | - | - | -
tl_elo_b2779_12_rib1 | 5172 EF-G.GTP + 672 EF-Tu.GTP.ala1-tRNA + 36 EF-Tu.GTP.ala2-tRNA + 132 EF-Tu.GTP.arg1-tRNA + 228 EF-Tu.GTP.asn1-tRNA + 300 EF-Tu.GTP.asp1-tRNA + 12 EF-Tu.GTP.cysT-tRNA + 132 EF-Tu.GTP.gln1-tRNA + 408 EF-Tu.GTP.glu1-tRNA + 564 EF-Tu.GTP.gly1-tRNA + 84 EF-Tu.GTP.hisR-tRNA + 420 EF-Tu.GTP.ile1-tRNA + 348 EF-Tu.GTP.leu1-tRNA + 12 EF-Tu.GTP.leu2-tRNA + 444 EF-Tu.GTP.lys1-tRNA + 144 EF-Tu.GTP.met1-tRNA + 144 EF-Tu.GTP.phe1-tRNA + 132 EF-Tu.GTP.pro1-tRNA + 84 EF-Tu.GTP.ser1-tRNA + 156 EF-Tu.GTP.ser2-tRNA + 12 EF-Tu.GTP.serT-tRNA + 12 EF-Tu.GTP.serV-tRNA + 108 EF-Tu.GTP.thr1-tRNA + 144 EF-Tu.GTP.thr2-tRNA + 12 EF-Tu.GTP.trpT-tRNA + 132 EF-Tu.GTP.tyr1-tRNA + 84 EF-Tu.GTP.val1-tRNA + 12 EF-Tu.GTP.val2-tRNA + 204 EF-Tu.GTP.val3-tRNA + 25860 mg2 + rib_ini_b2779_12 → rib_70_elo1_b2779_12_cplx | several | - | - | -
tl_elo_b2779_12_rib2 | 5160 H2O + rib_70_elo1_b2779_12_cplx → 5160 EF-G.GDP + 5160 EF-Tu.GDP + 660 ala1_tRNA + 36 ala2_tRNA + 132 arg1_tRNA + 228 asn1_tRNA + 300 asp1_tRNA + 12 cysT_tRNA + 12 fmet_tRNA + 132 gln1_tRNA + 408 glu1_tRNA + 564 gly1_tRNA + 10320 H+ + 84 hisR_tRNA + 420 ile1_tRNA + 348 leu1_tRNA + 12 leu2_tRNA + 444 lys1_tRNA + 144 met1_tRNA + 25860 mg2 + 144 phe1_tRNA + 10320 Phosphate + 132 pro1_tRNA + rib_70_elo2_b2779_12_cplx + 84 ser1_tRNA + 156 ser2_tRNA + 12 serT_tRNA + 12 serV_tRNA + 108 thr1_tRNA + 144 thr2_tRNA + 12 trpT_tRNA + 132 tyr1_tRNA + 84 val1_tRNA + 12 val2_tRNA + 204 val3_tRNA | several | - | - | -
tl_elo_b2779_1_rib1 | 431 EF-G.GTP + 56 EF-Tu.GTP.ala1-tRNA + 3 EF-Tu.GTP.ala2-tRNA + 11 EF-Tu.GTP.arg1-tRNA + 19 EF-Tu.GTP.asn1-tRNA + 25 EF-Tu.GTP.asp1-tRNA + EF-Tu.GTP.cysT-tRNA + 11 EF-Tu.GTP.gln1-tRNA + 34 EF-Tu.GTP.glu1-tRNA + 47 EF-Tu.GTP.gly1-tRNA + 7 EF-Tu.GTP.hisR-tRNA + 35 EF-Tu.GTP.ile1-tRNA + 29 EF-Tu.GTP.leu1-tRNA + EF-Tu.GTP.leu2-tRNA + 37 EF-Tu.GTP.lys1-tRNA + 12 EF-Tu.GTP.met1-tRNA + 12 EF-Tu.GTP.phe1-tRNA + 11 EF-Tu.GTP.pro1-tRNA + 7 EF-Tu.GTP.ser1-tRNA + 13 EF-Tu.GTP.ser2-tRNA + EF-Tu.GTP.serT-tRNA + EF-Tu.GTP.serV-tRNA + 9 EF-Tu.GTP.thr1-tRNA + 12 EF-Tu.GTP.thr2-tRNA + EF-Tu.GTP.trpT-tRNA + 11 EF-Tu.GTP.tyr1-tRNA + 7 EF-Tu.GTP.val1-tRNA + EF-Tu.GTP.val2-tRNA + 17 EF-Tu.GTP.val3-tRNA + 2155 mg2 + rib_ini_b2779_1 → rib_70_elo1_b2779_1_cplx | several | - | - | -
tl_elo_b2779_1_rib2 | 430 H2O + rib_70_elo1_b2779_1_cplx → 430 EF-G.GDP + 430 EF-Tu.GDP + 55 ala1_tRNA + 3 ala2_tRNA + 11 arg1_tRNA + 19 asn1_tRNA + 25 asp1_tRNA + cysT_tRNA + fmet_tRNA + 11 gln1_tRNA + 34 glu1_tRNA + 47 gly1_tRNA + 860 H+ + 7 hisR_tRNA + 35 ile1_tRNA + 29 leu1_tRNA + leu2_tRNA + 37 lys1_tRNA + 12 met1_tRNA + 2155 mg2 + 12 phe1_tRNA + 860 Phosphate + 11 pro1_tRNA + rib_70_elo2_b2779_1_cplx + 7 ser1_tRNA + 13 ser2_tRNA + serT_tRNA + serV_tRNA + 9 thr1_tRNA + 12 thr2_tRNA + trpT_tRNA + 11 tyr1_tRNA + 7 val1_tRNA + val2_tRNA + 17 val3_tRNA | several | - | - | -
tl_elo_b2779_25_rib1 | 10775 EF-G.GTP + 1400 EF-Tu.GTP.ala1-tRNA + 75 EF-Tu.GTP.ala2-tRNA + 275 EF-Tu.GTP.arg1-tRNA + 475 EF-Tu.GTP.asn1-tRNA + 625 EF-Tu.GTP.asp1-tRNA + 25 EF-Tu.GTP.cysT-tRNA + 275 EF-Tu.GTP.gln1-tRNA + 850 EF-Tu.GTP.glu1-tRNA + 1175 EF-Tu.GTP.gly1-tRNA + 175 EF-Tu.GTP.hisR-tRNA + 875 EF-Tu.GTP.ile1-tRNA + 725 EF-Tu.GTP.leu1-tRNA + 25 EF-Tu.GTP.leu2-tRNA + 925 EF-Tu.GTP.lys1-tRNA + 300 EF-Tu.GTP.met1-tRNA + 300 EF-Tu.GTP.phe1-tRNA + 275 EF-Tu.GTP.pro1-tRNA + 175 EF-Tu.GTP.ser1-tRNA + 325 EF-Tu.GTP.ser2-tRNA + 25 EF-Tu.GTP.serT-tRNA + 25 EF-Tu.GTP.serV-tRNA + 225 EF-Tu.GTP.thr1-tRNA + 300 EF-Tu.GTP.thr2-tRNA + 25 EF-Tu.GTP.trpT-tRNA + 275 EF-Tu.GTP.tyr1-tRNA + 175 EF-Tu.GTP.val1-tRNA + 25 EF-Tu.GTP.val2-tRNA + 425 EF-Tu.GTP.val3-tRNA + 53875 mg2 + rib_ini_b2779_25 → rib_70_elo1_b2779_25_cplx | several | - | - | -
tl_elo_b2779_25_rib2 | 10750 H2O + rib_70_elo1_b2779_25_cplx → 10750 EF-G.GDP + 10750 EF-Tu.GDP + 1375 ala1_tRNA + 75 ala2_tRNA + 275 arg1_tRNA + 475 asn1_tRNA + 625 asp1_tRNA + 25 cysT_tRNA + 25 fmet_tRNA + 275 gln1_tRNA + 850 glu1_tRNA + 1175 gly1_tRNA + 21500 H+ + 175 hisR_tRNA + 875 ile1_tRNA + 725 leu1_tRNA + 25 leu2_tRNA + 925 lys1_tRNA + 300 met1_tRNA + 53875 mg2 + 300 phe1_tRNA + 21500 Phosphate + 275 pro1_tRNA + rib_70_elo2_b2779_25_cplx + 175 ser1_tRNA + 325 ser2_tRNA + 25 serT_tRNA + 25 serV_tRNA + 225 thr1_tRNA + 300 thr2_tRNA + 25 trpT_tRNA + 275 tyr1_tRNA + 175 val1_tRNA + 25 val2_tRNA + 425 val3_tRNA | several | - | - | -
tl_elo_b2780_16_rib1 | 8704 EF-G.GTP + 496 EF-Tu.GTP.ala1-tRNA + 128 EF-Tu.GTP.ala2-tRNA + 528 EF-Tu.GTP.arg1-tRNA + 384 EF-Tu.GTP.asn1-tRNA + 464 EF-Tu.GTP.asp1-tRNA + 128 EF-Tu.GTP.cysT-tRNA + 256 EF-Tu.GTP.gln1-tRNA + 32 EF-Tu.GTP.gln2-tRNA + 688 EF-Tu.GTP.glu1-tRNA + 624 EF-Tu.GTP.gly1-tRNA + 96 EF-Tu.GTP.glyU-tRNA + 224 EF-Tu.GTP.hisR-tRNA + 656 EF-Tu.GTP.ile1-tRNA + 464 EF-Tu.GTP.leu1-tRNA + 96 EF-Tu.GTP.leu2-tRNA + 160 EF-Tu.GTP.leuU-tRNA + 32 EF-Tu.GTP.leuZ-tRNA + 416 EF-Tu.GTP.lys1-tRNA + 192 EF-Tu.GTP.met1-tRNA + 288 EF-Tu.GTP.phe1-tRNA + 272 EF-Tu.GTP.pro1-tRNA + 48 EF-Tu.GTP.pro2-tRNA + 64 EF-Tu.GTP.proM-tRNA + 112 EF-Tu.GTP.ser1-tRNA + 128 EF-Tu.GTP.ser2-tRNA + 48 EF-Tu.GTP.serT-tRNA + 144 EF-Tu.GTP.serV-tRNA + 176 EF-Tu.GTP.thr1-tRNA + 112 EF-Tu.GTP.thr2-tRNA + 96 EF-Tu.GTP.thr3-tRNA + 48 EF-Tu.GTP.thrU-tRNA + 48 EF-Tu.GTP.trpT-tRNA + 256 EF-Tu.GTP.tyr1-tRNA + 336 EF-Tu.GTP.val1-tRNA + 160 EF-Tu.GTP.val2-tRNA + 304 EF-Tu.GTP.val3-tRNA + 43520 mg2 + rib_ini_b2780_16 → rib_70_elo1_b2780_16_cplx | several | - | - | -
tl_elo_b2780_16_rib2 | 8688 H2O + rib_70_elo1_b2780_16_cplx → 8688 EF-G.GDP + 8688 EF-Tu.GDP + 496 ala1_tRNA + 128 ala2_tRNA + 528 arg1_tRNA + 384 asn1_tRNA + 464 asp1_tRNA + 128 cysT_tRNA + 16 fmet_tRNA + 256 gln1_tRNA + 32 gln2_tRNA + 688 glu1_tRNA + 624 gly1_tRNA + 96 glyU_tRNA + 17376 H+ + 224 hisR_tRNA + 656 ile1_tRNA + 464 leu1_tRNA + 96 leu2_tRNA + 160 leuU_tRNA + 32 leuZ_tRNA + 400 lys1_tRNA + 192 met1_tRNA + 43520 mg2 + 288 phe1_tRNA + 17376 Phosphate + 272 pro1_tRNA + 48 pro2_tRNA + 64 proM_tRNA + rib_70_elo2_b2780_16_cplx + 112 ser1_tRNA + 128 ser2_tRNA + 48 serT_tRNA + 144 serV_tRNA + 176 thr1_tRNA + 112 thr2_tRNA + 96 thr3_tRNA + 48 thrU_tRNA + 48 trpT_tRNA + 256 tyr1_tRNA + 336 val1_tRNA + 160 val2_tRNA + 304 val3_tRNA | several | - | - | -
tl_elo_b2780_1_rib1 | 544 EF-G.GTP + 31 EF-Tu.GTP.ala1-tRNA + 8 EF-Tu.GTP.ala2-tRNA + 33 EF-Tu.GTP.arg1-tRNA + 24 EF-Tu.GTP.asn1-tRNA + 29 EF-Tu.GTP.asp1-tRNA + 8 EF-Tu.GTP.cysT-tRNA + 16 EF-Tu.GTP.gln1-tRNA + 2 EF-Tu.GTP.gln2-tRNA + 43 EF-Tu.GTP.glu1-tRNA + 39 EF-Tu.GTP.gly1-tRNA + 6 EF-Tu.GTP.glyU-tRNA + 14 EF-Tu.GTP.hisR-tRNA + 41 EF-Tu.GTP.ile1-tRNA + 29 EF-Tu.GTP.leu1-tRNA + 6 EF-Tu.GTP.leu2-tRNA + 10 EF-Tu.GTP.leuU-tRNA + 2 EF-Tu.GTP.leuZ-tRNA + 26 EF-Tu.GTP.lys1-tRNA + 12 EF-Tu.GTP.met1-tRNA + 18 EF-Tu.GTP.phe1-tRNA + 17 EF-Tu.GTP.pro1-tRNA + 3 EF-Tu.GTP.pro2-tRNA + 4 EF-Tu.GTP.proM-tRNA + 7 EF-Tu.GTP.ser1-tRNA + 8 EF-Tu.GTP.ser2-tRNA + 3 EF-Tu.GTP.serT-tRNA + 9 EF-Tu.GTP.serV-tRNA + 11 EF-Tu.GTP.thr1-tRNA + 7 EF-Tu.GTP.thr2-tRNA + 6 EF-Tu.GTP.thr3-tRNA + 3 EF-Tu.GTP.thrU-tRNA + 3 EF-Tu.GTP.trpT-tRNA + 16 EF-Tu.GTP.tyr1-tRNA + 21 EF-Tu.GTP.val1-tRNA + 10 EF-Tu.GTP.val2-tRNA + 19 EF-Tu.GTP.val3-tRNA + 2720 mg2 + rib_ini_b2780_1 → rib_70_elo1_b2780_1_cplx | several | - | - | -
tl_elo_b2780_1_rib2 | 543 H2O + rib_70_elo1_b2780_1_cplx → 543 EF-G.GDP + 543 EF-Tu.GDP + 31 ala1_tRNA + 8 ala2_tRNA + 33 arg1_tRNA + 24 asn1_tRNA + 29 asp1_tRNA + 8 cysT_tRNA + fmet_tRNA + 16 gln1_tRNA + 2 gln2_tRNA + 43 glu1_tRNA + 39 gly1_tRNA + 6 glyU_tRNA + 1086 H+ + 14 hisR_tRNA + 41 ile1_tRNA + 29 leu1_tRNA + 6 leu2_tRNA + 10 leuU_tRNA + 2 leuZ_tRNA + 25 lys1_tRNA + 12 met1_tRNA + 2720 mg2 + 18 phe1_tRNA + 1086 Phosphate + 17 pro1_tRNA + 3 pro2_tRNA + 4 proM_tRNA + rib_70_elo2_b2780_1_cplx + 7 ser1_tRNA + 8 ser2_tRNA + 3 serT_tRNA + 9 serV_tRNA + 11 thr1_tRNA + 7 thr2_tRNA + 6 thr3_tRNA + 3 thrU_tRNA + 3 trpT_tRNA + 16 tyr1_tRNA + 21 val1_tRNA + 10 val2_tRNA + 19 val3_tRNA | several | - | - | -
tl_elo_b2780_32_rib1 | 17408 EF-G.GTP + 992 EF-Tu.GTP.ala1-tRNA + 256 EF-Tu.GTP.ala2-tRNA + 1056 EF-Tu.GTP.arg1-tRNA + 768 EF-Tu.GTP.asn1-tRNA + 928 EF-Tu.GTP.asp1-tRNA + 256 EF-Tu.GTP.cysT-tRNA + 512 EF-Tu.GTP.gln1-tRNA + 64 EF-Tu.GTP.gln2-tRNA + 1376 EF-Tu.GTP.glu1-tRNA + 1248 EF-Tu.GTP.gly1-tRNA + 192 EF-Tu.GTP.glyU-tRNA + 448 EF-Tu.GTP.hisR-tRNA + 1312 EF-Tu.GTP.ile1-tRNA + 928 EF-Tu.GTP.leu1-tRNA + 192 EF-Tu.GTP.leu2-tRNA + 320 EF-Tu.GTP.leuU-tRNA + 64 EF-Tu.GTP.leuZ-tRNA + 832 EF-Tu.GTP.lys1-tRNA + 384 EF-Tu.GTP.met1-tRNA + 576 EF-Tu.GTP.phe1-tRNA + 544 EF-Tu.GTP.pro1-tRNA + 96 EF-Tu.GTP.pro2-tRNA + 128 EF-Tu.GTP.proM-tRNA + 224 EF-Tu.GTP.ser1-tRNA + 256 EF-Tu.GTP.ser2-tRNA + 96 EF-Tu.GTP.serT-tRNA + 288 EF-Tu.GTP.serV-tRNA + 352 EF-Tu.GTP.thr1-tRNA + 224 EF-Tu.GTP.thr2-tRNA + 192 EF-Tu.GTP.thr3-tRNA + 96 EF-Tu.GTP.thrU-tRNA + 96 EF-Tu.GTP.trpT-tRNA + 512 EF-Tu.GTP.tyr1-tRNA + 672 EF-Tu.GTP.val1-tRNA + 320 EF-Tu.GTP.val2-tRNA + 608 EF-Tu.GTP.val3-tRNA + 87040 mg2 + rib_ini_b2780_32 → rib_70_elo1_b2780_32_cplx | several | - | - | -
tl_elo_b2780_32_rib2 | 17376 H2O + rib_70_elo1_b2780_32_cplx → 17376 EF-G.GDP + 17376 EF-Tu.GDP + 992 ala1_tRNA + 256 ala2_tRNA + 1056 arg1_tRNA + 768 asn1_tRNA + 928 asp1_tRNA + 256 cysT_tRNA + 32 fmet_tRNA + 512 gln1_tRNA + 64 gln2_tRNA + 1376 glu1_tRNA + 1248 gly1_tRNA + 192 glyU_tRNA + 34752 H+ + 448 hisR_tRNA + 1312 ile1_tRNA + 928 leu1_tRNA + 192 leu2_tRNA + 320 leuU_tRNA + 64 leuZ_tRNA + 800 lys1_tRNA + 384 met1_tRNA + 87040 mg2 + 576 phe1_tRNA + 34752 Phosphate + 544 pro1_tRNA + 96 pro2_tRNA + 128 proM_tRNA + rib_70_elo2_b2780_32_cplx + 224 ser1_tRNA + 256 ser2_tRNA + 96 serT_tRNA + 288 serV_tRNA + 352 thr1_tRNA + 224 thr2_tRNA + 192 thr3_tRNA + 96 thrU_tRNA + 96 trpT_tRNA + 512 tyr1_tRNA + 672 val1_tRNA + 320 val2_tRNA + 608 val3_tRNA | several | - | - | -
tl_elo_b2785_12_rib1 | 5184 EF-G.GTP + 396 EF-Tu.GTP.ala1-tRNA + 84 EF-Tu.GTP.ala2-tRNA + 336 EF-Tu.GTP.arg1-tRNA + 12 EF-Tu.GTP.argW-tRNA + 24 EF-Tu.GTP.argX-tRNA + 168 EF-Tu.GTP.asn1-tRNA + 264 EF-Tu.GTP.asp1-tRNA + 84 EF-Tu.GTP.cysT-tRNA + 192 EF-Tu.GTP.gln1-tRNA + 132 EF-Tu.GTP.gln2-tRNA + 288 EF-Tu.GTP.glu1-tRNA + 276 EF-Tu.GTP.gly1-tRNA + 36 EF-Tu.GTP.glyT-tRNA + 24 EF-Tu.GTP.glyU-tRNA + 132 EF-Tu.GTP.hisR-tRNA + 120 EF-Tu.GTP.ile1-tRNA + 48 EF-Tu.GTP.ile2-tRNA + 228 EF-Tu.GTP.leu1-tRNA + 84 EF-Tu.GTP.leu2-tRNA + 120 EF-Tu.GTP.leuU-tRNA + 24 EF-Tu.GTP.leuW-tRNA + 144 EF-Tu.GTP.leuZ-tRNA + 240 EF-Tu.GTP.lys1-tRNA + 132 EF-Tu.GTP.met1-tRNA + 168 EF-Tu.GTP.phe1-tRNA + 96 EF-Tu.GTP.pro1-tRNA + 48 EF-Tu.GTP.pro2-tRNA + 84 EF-Tu.GTP.proL-tRNA + 36 EF-Tu.GTP.proM-tRNA + 24 EF-Tu.GTP.ser1-tRNA + 60 EF-Tu.GTP.ser2-tRNA + 48 EF-Tu.GTP.ser3-tRNA + 24 EF-Tu.GTP.serT-tRNA + 168 EF-Tu.GTP.serV-tRNA + 60 EF-Tu.GTP.thr1-tRNA + 36 EF-Tu.GTP.thr2-tRNA + 108 EF-Tu.GTP.thr3-tRNA + 48 EF-Tu.GTP.thrU-tRNA + 48 EF-Tu.GTP.trpT-tRNA + 108 EF-Tu.GTP.tyr1-tRNA + 204 EF-Tu.GTP.val1-tRNA + 120 EF-Tu.GTP.val2-tRNA + 108 EF-Tu.GTP.val3-tRNA + 25920 mg2 + rib_ini_b2785_12 → rib_70_elo1_b2785_12_cplx | several | - | - | -
tl_elo_b2785_12_rib2 | 5172 H2O + rib_70_elo1_b2785_12_cplx → 5172 EF-G.GDP + 5172 EF-Tu.GDP + 396 ala1_tRNA + 84 ala2_tRNA + 336 arg1_tRNA + 12 argW_tRNA + 24 argX_tRNA + 168 asn1_tRNA + 264 asp1_tRNA + 84 cysT_tRNA + 12 fmet_tRNA + 192 gln1_tRNA + 132 gln2_tRNA + 288 glu1_tRNA + 276 gly1_tRNA + 36 glyT_tRNA + 24 glyU_tRNA + 10344 H+ + 132 hisR_tRNA + 120 ile1_tRNA + 48 ile2_tRNA + 228 leu1_tRNA + 84 leu2_tRNA + 120 leuU_tRNA + 24 leuW_tRNA + 144 leuZ_tRNA + 228 lys1_tRNA + 132 met1_tRNA + 25920 mg2 + 168 phe1_tRNA + 10344 Phosphate + 96 pro1_tRNA + 48 pro2_tRNA + 84 proL_tRNA + 36 proM_tRNA + rib_70_elo2_b2785_12_cplx + 24 ser1_tRNA + 60 ser2_tRNA + 48 ser3_tRNA + 24 serT_tRNA + 168 serV_tRNA + 60 thr1_tRNA + 36 thr2_tRNA + 108 thr3_tRNA + 48 thrU_tRNA + 48 trpT_tRNA + 108 tyr1_tRNA + 204 val1_tRNA + 120 val2_tRNA + 108 val3_tRNA | several | - | - | -
tl_elo_b2785_1_rib1 | 432 EF-G.GTP + 33 EF-Tu.GTP.ala1-tRNA + 7 EF-Tu.GTP.ala2-tRNA + 28 EF-Tu.GTP.arg1-tRNA + EF-Tu.GTP.argW-tRNA + 2 EF-Tu.GTP.argX-tRNA + 14 EF-Tu.GTP.asn1-tRNA + 22 EF-Tu.GTP.asp1-tRNA + 7 EF-Tu.GTP.cysT-tRNA + 16 EF-Tu.GTP.gln1-tRNA + 11 EF-Tu.GTP.gln2-tRNA + 24 EF-Tu.GTP.glu1-tRNA + 23 EF-Tu.GTP.gly1-tRNA + 3 EF-Tu.GTP.glyT-tRNA + 2 EF-Tu.GTP.glyU-tRNA + 11 EF-Tu.GTP.hisR-tRNA + 10 EF-Tu.GTP.ile1-tRNA + 4 EF-Tu.GTP.ile2-tRNA + 19 EF-Tu.GTP.leu1-tRNA + 7 EF-Tu.GTP.leu2-tRNA + 10 EF-Tu.GTP.leuU-tRNA + 2 EF-Tu.GTP.leuW-tRNA + 12 EF-Tu.GTP.leuZ-tRNA + 20 EF-Tu.GTP.lys1-tRNA + 11 EF-Tu.GTP.met1-tRNA + 14 EF-Tu.GTP.phe1-tRNA + 8 EF-Tu.GTP.pro1-tRNA + 4 EF-Tu.GTP.pro2-tRNA + 7 EF-Tu.GTP.proL-tRNA + 3 EF-Tu.GTP.proM-tRNA + 2 EF-Tu.GTP.ser1-tRNA + 5 EF-Tu.GTP.ser2-tRNA + 4 EF-Tu.GTP.ser3-tRNA + 2 EF-Tu.GTP.serT-tRNA + 14 EF-Tu.GTP.serV-tRNA + 5 EF-Tu.GTP.thr1-tRNA + 3 EF-Tu.GTP.thr2-tRNA + 9 EF-Tu.GTP.thr3-tRNA + 4 EF-Tu.GTP.thrU-tRNA + 4 EF-Tu.GTP.trpT-tRNA + 9 EF-Tu.GTP.tyr1-tRNA + 17 EF-Tu.GTP.val1-tRNA + 10 EF-Tu.GTP.val2-tRNA + 9 EF-Tu.GTP.val3-tRNA + 2160 mg2 + rib_ini_b2785_1 → rib_70_elo1_b2785_1_cplx | several | - | - | -
tl_elo_b2785_1_rib2 | 431 H2O + rib_70_elo1_b2785_1_cplx → 431 EF-G.GDP + 431 EF-Tu.GDP + 33 ala1_tRNA + 7 ala2_tRNA + 28 arg1_tRNA + argW_tRNA + 2 argX_tRNA + 14 asn1_tRNA + 22 asp1_tRNA + 7 cysT_tRNA + fmet_tRNA + 16 gln1_tRNA + 11 gln2_tRNA + 24 glu1_tRNA + 23 gly1_tRNA + 3 glyT_tRNA + 2 glyU_tRNA + 862 H+ + 11 hisR_tRNA + 10 ile1_tRNA + 4 ile2_tRNA + 19 leu1_tRNA + 7 leu2_tRNA + 10 leuU_tRNA + 2 leuW_tRNA + 12 leuZ_tRNA + 19 lys1_tRNA + 11 met1_tRNA + 2160 mg2 + 14 phe1_tRNA + 862 Phosphate + 8 pro1_tRNA + 4 pro2_tRNA + 7 proL_tRNA + 3 proM_tRNA + rib_70_elo2_b2785_1_cplx + 2 ser1_tRNA + 5 ser2_tRNA + 4 ser3_tRNA + 2 serT_tRNA + 14 serV_tRNA + 5 thr1_tRNA + 3 thr2_tRNA + 9 thr3_tRNA + 4 thrU_tRNA + 4 trpT_tRNA + 9 tyr1_tRNA + 17 val1_tRNA + 10 val2_tRNA + 9 val3_tRNA | several | - | - | -
tl_elo_b2785_25_rib1 | 10800 EF-G.GTP + 825 EF-Tu.GTP.ala1-tRNA + 175 EF-Tu.GTP.ala2-tRNA + 700 EF-Tu.GTP.arg1-tRNA + 25 EF-Tu.GTP.argW-tRNA + 50 EF-Tu.GTP.argX-tRNA + 350 EF-Tu.GTP.asn1-tRNA + 550 EF-Tu.GTP.asp1-tRNA + 175 EF-Tu.GTP.cysT-tRNA + 400 EF-Tu.GTP.gln1-tRNA + 275 EF-Tu.GTP.gln2-tRNA + 600 EF-Tu.GTP.glu1-tRNA + 575 EF-Tu.GTP.gly1-tRNA + 75 EF-Tu.GTP.glyT-tRNA + 50 EF-Tu.GTP.glyU-tRNA + 275 EF-Tu.GTP.hisR-tRNA + 250 EF-Tu.GTP.ile1-tRNA + 100 EF-Tu.GTP.ile2-tRNA + 475 EF-Tu.GTP.leu1-tRNA + 175 EF-Tu.GTP.leu2-tRNA + 250 EF-Tu.GTP.leuU-tRNA + 50 EF-Tu.GTP.leuW-tRNA + 300 EF-Tu.GTP.leuZ-tRNA + 500 EF-Tu.GTP.lys1-tRNA + 275 EF-Tu.GTP.met1-tRNA + 350 EF-Tu.GTP.phe1-tRNA + 200 EF-Tu.GTP.pro1-tRNA + 100 EF-Tu.GTP.pro2-tRNA + 175 EF-Tu.GTP.proL-tRNA + 75 EF-Tu.GTP.proM-tRNA + 50 EF-Tu.GTP.ser1-tRNA + 125 EF-Tu.GTP.ser2-tRNA + 100 EF-Tu.GTP.ser3-tRNA + 50 EF-Tu.GTP.serT-tRNA + 350 EF-Tu.GTP.serV-tRNA + 125 EF-Tu.GTP.thr1-tRNA + 75 EF-Tu.GTP.thr2-tRNA + 225 EF-Tu.GTP.thr3-tRNA + 100 EF-Tu.GTP.thrU-tRNA + 100 EF-Tu.GTP.trpT-tRNA + 225 EF-Tu.GTP.tyr1-tRNA + 425 EF-Tu.GTP.val1-tRNA + 250 EF-Tu.GTP.val2-tRNA + 225 EF-Tu.GTP.val3-tRNA + 54000 mg2 + rib_ini_b2785_25 → rib_70_elo1_b2785_25_cplx | several | - | - | -
tl_elo_b2785_25_rib2 | 10775 H2O + rib_70_elo1_b2785_25_cplx → 10775 EF-G.GDP + 10775 EF-Tu.GDP + 825 ala1_tRNA + 175 ala2_tRNA + 700 arg1_tRNA + 25 argW_tRNA + 50 argX_tRNA + 350 asn1_tRNA + 550 asp1_tRNA + 175 cysT_tRNA + 25 fmet_tRNA + 400 gln1_tRNA + 275 gln2_tRNA + 600 glu1_tRNA + 575 gly1_tRNA + 75 glyT_tRNA + 50 glyU_tRNA + 21550 H+ + 275 hisR_tRNA + 250 ile1_tRNA + 100 ile2_tRNA + 475 leu1_tRNA + 175 leu2_tRNA + 250 leuU_tRNA + 50 leuW_tRNA + 300 leuZ_tRNA + 475 lys1_tRNA + 275 met1_tRNA + 54000 mg2 + 350 phe1_tRNA + 21550 Phosphate + 200 pro1_tRNA + 100 pro2_tRNA + 175 proL_tRNA + 75 proM_tRNA + rib_70_elo2_b2785_25_cplx + 50 ser1_tRNA + 125 ser2_tRNA + 100 ser3_tRNA + 50 serT_tRNA + 350 serV_tRNA + 125 thr1_tRNA + 75 thr2_tRNA + 225 thr3_tRNA + 100 thrU_tRNA + 100 trpT_tRNA + 225 tyr1_tRNA + 425 val1_tRNA + 250 val2_tRNA + 225 val3_tRNA | several | - | - | -
tl_elo_b2790_1_rib1 | 148 EF-G.GTP + 7 EF-Tu.GTP.ala1-tRNA + 3 EF-Tu.GTP.ala2-tRNA + EF-Tu.GTP.arg1-tRNA + EF-Tu.GTP.argX-tRNA + 6 EF-Tu.GTP.asn1-tRNA + 9 EF-Tu.GTP.asp1-tRNA + EF-Tu.GTP.cysT-tRNA + 10 EF-Tu.GTP.gln1-tRNA + 13 EF-Tu.GTP.glu1-tRNA + 11 EF-Tu.GTP.gly1-tRNA + EF-Tu.GTP.glyT-tRNA + 2 EF-Tu.GTP.glyU-tRNA + EF-Tu.GTP.hisR-tRNA + 7 EF-Tu.GTP.ile1-tRNA + 8 EF-Tu.GTP.leu1-tRNA + 4 EF-Tu.GTP.leu2-tRNA + 3 EF-Tu.GTP.leuU-tRNA + 2 EF-Tu.GTP.leuZ-tRNA + 4 EF-Tu.GTP.lys1-tRNA + 2 EF-Tu.GTP.met1-tRNA + 6 EF-Tu.GTP.phe1-tRNA + 4 EF-Tu.GTP.pro1-tRNA + 2 EF-Tu.GTP.pro2-tRNA + EF-Tu.GTP.proL-tRNA + EF-Tu.GTP.proM-tRNA + 2 EF-Tu.GTP.ser1-tRNA + 2 EF-Tu.GTP.serT-tRNA + 7 EF-Tu.GTP.serV-tRNA + 3 EF-Tu.GTP.thr1-tRNA + 5 EF-Tu.GTP.thr3-tRNA + 3 EF-Tu.GTP.trpT-tRNA + 5 EF-Tu.GTP.tyr1-tRNA + 6 EF-Tu.GTP.val1-tRNA + 2 EF-Tu.GTP.val2-tRNA + 3 EF-Tu.GTP.val3-tRNA + 740 mg2 + rib_ini_b2790_1 → rib_70_elo1_b2790_1_cplx | several | - | - | -
tl_elo_b2790_1_rib2 | 147 H2O + rib_70_elo1_b2790_1_cplx → 147 EF-G.GDP + 147 EF-Tu.GDP + 7 ala1_tRNA + 3 ala2_tRNA + arg1_tRNA + argX_tRNA + 6 asn1_tRNA + 9 asp1_tRNA + cysT_tRNA + fmet_tRNA + 10 gln1_tRNA + 13 glu1_tRNA + 11 gly1_tRNA + glyT_tRNA + 2 glyU_tRNA + 294 H+ + hisR_tRNA + 7 ile1_tRNA + 8 leu1_tRNA + 4 leu2_tRNA + 3 leuU_tRNA + 2 leuZ_tRNA + 4 lys1_tRNA + 2 met1_tRNA + 740 mg2 + 6 phe1_tRNA + 294 Phosphate + 4 pro1_tRNA + 2 pro2_tRNA + proL_tRNA + proM_tRNA + rib_70_elo2_b2790_1_cplx + ser1_tRNA + 2 serT_tRNA + 7 serV_tRNA + 3 thr1_tRNA + 5 thr3_tRNA + 3 trpT_tRNA + 5 tyr1_tRNA + 6 val1_tRNA + 2 val2_tRNA + 3 val3_tRNA | several | - | - | -
tl_elo_b2790_4_rib1 | 592 EF-G.GTP + 28 EF-Tu.GTP.ala1-tRNA + 12 EF-Tu.GTP.ala2-tRNA + 4 EF-Tu.GTP.arg1-tRNA + 4 EF-Tu.GTP.argX-tRNA + 24 EF-Tu.GTP.asn1-tRNA + 36 EF-Tu.GTP.asp1-tRNA + 4 EF-Tu.GTP.cysT-tRNA + 40 EF-Tu.GTP.gln1-tRNA + 52 EF-Tu.GTP.glu1-tRNA + 44 EF-Tu.GTP.gly1-tRNA + 4 EF-Tu.GTP.glyT-tRNA + 8 EF-Tu.GTP.glyU-tRNA + 4 EF-Tu.GTP.hisR-tRNA + 28 EF-Tu.GTP.ile1-tRNA + 32 EF-Tu.GTP.leu1-tRNA + 16 EF-Tu.GTP.leu2-tRNA + 12 EF-Tu.GTP.leuU-tRNA + 8 EF-Tu.GTP.leuZ-tRNA + 16 EF-Tu.GTP.lys1-tRNA + 8 EF-Tu.GTP.met1-tRNA + 24 EF-Tu.GTP.phe1-tRNA + 16 EF-Tu.GTP.pro1-tRNA + 8 EF-Tu.GTP.pro2-tRNA + 4 EF-Tu.GTP.proL-tRNA + 4 EF-Tu.GTP.proM-tRNA + 8 EF-Tu.GTP.ser1-tRNA + 8 EF-Tu.GTP.serT-tRNA + 28 EF-Tu.GTP.serV-tRNA + 12 EF-Tu.GTP.thr1-tRNA + 20 EF-Tu.GTP.thr3-tRNA + 12 EF-Tu.GTP.trpT-tRNA + 20 EF-Tu.GTP.tyr1-tRNA + 24 EF-Tu.GTP.val1-tRNA + 8 EF-Tu.GTP.val2-tRNA + 12 EF-Tu.GTP.val3-tRNA + 2960 mg2 + rib_ini_b2790_4 → rib_70_elo1_b2790_4_cplx | several | - | - | -
tl_elo_b2790_4_rib2 | 588 H2O + rib_70_elo1_b2790_4_cplx → 588 EF-G.GDP + 588 EF-Tu.GDP + 28 ala1_tRNA + 12 ala2_tRNA + 4 arg1_tRNA + 4 argX_tRNA + 24 asn1_tRNA + 36 asp1_tRNA + 4 cysT_tRNA + 4 fmet_tRNA + 40 gln1_tRNA + 52 glu1_tRNA + 44 gly1_tRNA + 4 glyT_tRNA + 8 glyU_tRNA + 1176 H+ + 4 hisR_tRNA + 28 ile1_tRNA + 32 leu1_tRNA + 16 leu2_tRNA + 12 leuU_tRNA + 8 leuZ_tRNA + 16 lys1_tRNA + 8 met1_tRNA + 2960 mg2 + 24 phe1_tRNA + 1176 Phosphate + 16 pro1_tRNA + 8 pro2_tRNA + 4 proL_tRNA + 4 proM_tRNA + rib_70_elo2_b2790_4_cplx + 4 ser1_tRNA + 8 serT_tRNA + 28 serV_tRNA + 12 thr1_tRNA + 20 thr3_tRNA + 12 trpT_tRNA + 20 tyr1_tRNA + 24 val1_tRNA + 8 val2_tRNA + 12 val3_tRNA | several | - | - | -
tl_elo_b2790_8_rib1 | 1184 EF-G.GTP + 56 EF-Tu.GTP.ala1-tRNA + 24 EF-Tu.GTP.ala2-tRNA + 8 EF-Tu.GTP.arg1-tRNA + 8 EF-Tu.GTP.argX-tRNA + 48 EF-Tu.GTP.asn1-tRNA + 72 EF-Tu.GTP.asp1-tRNA + 8 EF-Tu.GTP.cysT-tRNA + 80 EF-Tu.GTP.gln1-tRNA + 104 EF-Tu.GTP.glu1-tRNA + 88 EF-Tu.GTP.gly1-tRNA + 8 EF-Tu.GTP.glyT-tRNA + 16 EF-Tu.GTP.glyU-tRNA + 8 EF-Tu.GTP.hisR-tRNA + 56 EF-Tu.GTP.ile1-tRNA + 64 EF-Tu.GTP.leu1-tRNA + 32 EF-Tu.GTP.leu2-tRNA + 24 EF-Tu.GTP.leuU-tRNA + 16 EF-Tu.GTP.leuZ-tRNA + 32 EF-Tu.GTP.lys1-tRNA + 16 EF-Tu.GTP.met1-tRNA + 48 EF-Tu.GTP.phe1-tRNA + 32 EF-Tu.GTP.pro1-tRNA + 16 EF-Tu.GTP.pro2-tRNA + 8 EF-Tu.GTP.proL-tRNA + 8 EF-Tu.GTP.proM-tRNA + 16 EF-Tu.GTP.ser1-tRNA + 16 EF-Tu.GTP.serT-tRNA + 56 EF-Tu.GTP.serV-tRNA + 24 EF-Tu.GTP.thr1-tRNA + 40 EF-Tu.GTP.thr3-tRNA + 24 EF-Tu.GTP.trpT-tRNA + 40 EF-Tu.GTP.tyr1-tRNA + 48 EF-Tu.GTP.val1-tRNA + 16 EF-Tu.GTP.val2-tRNA + 24 EF-Tu.GTP.val3-tRNA + 5920 mg2 + rib_ini_b2790_8 → rib_70_elo1_b2790_8_cplx | several | - | - | -
tl_elo_b2790_8_rib2 | 1176 H2O + rib_70_elo1_b2790_8_cplx → 1176 EF-G.GDP + 1176 EF-Tu.GDP + 56 ala1_tRNA + 24 ala2_tRNA + 8 arg1_tRNA + 8 argX_tRNA + 48 asn1_tRNA + 72 asp1_tRNA + 8 cysT_tRNA + 8 fmet_tRNA + 80 gln1_tRNA + 104 glu1_tRNA + 88 gly1_tRNA + 8 glyT_tRNA + 16 glyU_tRNA + 2352 H+ + 8 hisR_tRNA + 56 ile1_tRNA + 64 leu1_tRNA + 32 leu2_tRNA + 24 leuU_tRNA + 16 leuZ_tRNA + 32 lys1_tRNA + 16 met1_tRNA + 5920 mg2 + 48 phe1_tRNA + 2352 Phosphate + 32 pro1_tRNA + 16 pro2_tRNA + 8 proL_tRNA + 8 proM_tRNA + rib_70_elo2_b2790_8_cplx + 8 ser1_tRNA + 16 serT_tRNA + 56 serV_tRNA + 24 thr1_tRNA + 40 thr3_tRNA + 24 trpT_tRNA + 40 tyr1_tRNA + 48 val1_tRNA + 16 val2_tRNA + 24 val3_tRNA | several | - | - | -
tl_elo_b2791_15_rib1 | 3885 EF-G.GTP + 195 EF-Tu.GTP.ala1-tRNA + 60 EF-Tu.GTP.ala2-tRNA + 270 EF-Tu.GTP.arg1-tRNA + 15 EF-Tu.GTP.argW-tRNA + 30 EF-Tu.GTP.argX-tRNA + 45 EF-Tu.GTP.asn1-tRNA + 210 EF-Tu.GTP.asp1-tRNA + 195 EF-Tu.GTP.gln1-tRNA + 60 EF-Tu.GTP.gln2-tRNA + 285 EF-Tu.GTP.glu1-tRNA + 240 EF-Tu.GTP.gly1-tRNA + 75 EF-Tu.GTP.glyT-tRNA + 225 EF-Tu.GTP.hisR-tRNA + 90 EF-Tu.GTP.ile1-tRNA + 45 EF-Tu.GTP.ile2-tRNA + 240 EF-Tu.GTP.leu1-tRNA + 90 EF-Tu.GTP.leu2-tRNA + 75 EF-Tu.GTP.leuU-tRNA + 15 EF-Tu.GTP.leuW-tRNA + 60 EF-Tu.GTP.leuZ-tRNA + 135 EF-Tu.GTP.lys1-tRNA + 90 EF-Tu.GTP.met1-tRNA + 105 EF-Tu.GTP.phe1-tRNA + 90 EF-Tu.GTP.pro1-tRNA + 30 EF-Tu.GTP.pro2-tRNA + 30 EF-Tu.GTP.proL-tRNA + 45 EF-Tu.GTP.proM-tRNA + 45 EF-Tu.GTP.ser1-tRNA + 15 EF-Tu.GTP.ser2-tRNA + 15 EF-Tu.GTP.ser3-tRNA + 30 EF-Tu.GTP.serT-tRNA + 105 EF-Tu.GTP.serV-tRNA + 90 EF-Tu.GTP.thr1-tRNA + 60 EF-Tu.GTP.thr2-tRNA + 45 EF-Tu.GTP.thr3-tRNA + 90 EF-Tu.GTP.trpT-tRNA + 90 EF-Tu.GTP.tyr1-tRNA + 180 EF-Tu.GTP.val1-tRNA + 15 EF-Tu.GTP.val2-tRNA + 60 EF-Tu.GTP.val3-tRNA + 19425 mg2 + rib_ini_b2791_15 → rib_70_elo1_b2791_15_cplx | several | - | - | -
tl_elo_b2791_15_rib2 | 3870 H2O + rib_70_elo1_b2791_15_cplx → 3870 EF-G.GDP + 3870 EF-Tu.GDP + 195 ala1_tRNA + 60 ala2_tRNA + 270 arg1_tRNA + 15 argW_tRNA + 30 argX_tRNA + 45 asn1_tRNA + 210 asp1_tRNA + 15 fmet_tRNA + 195 gln1_tRNA + 60 gln2_tRNA + 285 glu1_tRNA + 240 gly1_tRNA + 75 glyT_tRNA + 7740 H+ + 225 hisR_tRNA + 90 ile1_tRNA + 45 ile2_tRNA + 240 leu1_tRNA + 90 leu2_tRNA + 75 leuU_tRNA + 15 leuW_tRNA + 60 leuZ_tRNA + 135 lys1_tRNA + 90 met1_tRNA + 19425 mg2 + 105 phe1_tRNA + 7740 Phosphate + 90 pro1_tRNA + 30 pro2_tRNA + 30 proL_tRNA + 45 proM_tRNA + rib_70_elo2_b2791_15_cplx + 30 ser1_tRNA + 15 ser2_tRNA + 15 ser3_tRNA + 30 serT_tRNA + 105 serV_tRNA + 90 thr1_tRNA + 60 thr2_tRNA + 45 thr3_tRNA + 90 trpT_tRNA + 90 tyr1_tRNA + 180 val1_tRNA + 15 val2_tRNA + 60 val3_tRNA | several | - | - | -
tl_elo_b2791_1_rib1 | 259 EF-G.GTP + 13 EF-Tu.GTP.ala1-tRNA + 4 EF-Tu.GTP.ala2-tRNA + 18 EF-Tu.GTP.arg1-tRNA + EF-Tu.GTP.argW-tRNA + 2 EF-Tu.GTP.argX-tRNA + 3 EF-Tu.GTP.asn1-tRNA + 14 EF-Tu.GTP.asp1-tRNA + 13 EF-Tu.GTP.gln1-tRNA + 4 EF-Tu.GTP.gln2-tRNA + 19 EF-Tu.GTP.glu1-tRNA + 16 EF-Tu.GTP.gly1-tRNA + 5 EF-Tu.GTP.glyT-tRNA + 15 EF-Tu.GTP.hisR-tRNA + 6 EF-Tu.GTP.ile1-tRNA + 3 EF-Tu.GTP.ile2-tRNA + 16 EF-Tu.GTP.leu1-tRNA + 6 EF-Tu.GTP.leu2-tRNA + 5 EF-Tu.GTP.leuU-tRNA + EF-Tu.GTP.leuW-tRNA + 4 EF-Tu.GTP.leuZ-tRNA + 9 EF-Tu.GTP.lys1-tRNA + 6 EF-Tu.GTP.met1-tRNA + 7 EF-Tu.GTP.phe1-tRNA + 6 EF-Tu.GTP.pro1-tRNA + 2 EF-Tu.GTP.pro2-tRNA + 2 EF-Tu.GTP.proL-tRNA + 3 EF-Tu.GTP.proM-tRNA + 3 EF-Tu.GTP.ser1-tRNA + EF-Tu.GTP.ser2-tRNA + EF-Tu.GTP.ser3-tRNA + 2 EF-Tu.GTP.serT-tRNA + 7 EF-Tu.GTP.serV-tRNA + 6 EF-Tu.GTP.thr1-tRNA + 4 EF-Tu.GTP.thr2-tRNA + 3 EF-Tu.GTP.thr3-tRNA + 6 EF-Tu.GTP.trpT-tRNA + 6 EF-Tu.GTP.tyr1-tRNA + 12 EF-Tu.GTP.val1-tRNA + EF-Tu.GTP.val2-tRNA + 4 EF-Tu.GTP.val3-tRNA + 1295 mg2 + rib_ini_b2791_1 → rib_70_elo1_b2791_1_cplx | several | - | - | -
tl_elo_b2791_1_rib2 | 258 H2O + rib_70_elo1_b2791_1_cplx → 258 EF-G.GDP + 258 EF-Tu.GDP + 13 ala1_tRNA + 4 ala2_tRNA + 18 arg1_tRNA + argW_tRNA + 2 argX_tRNA + 3 asn1_tRNA + 14 asp1_tRNA + fmet_tRNA + 13 gln1_tRNA + 4 gln2_tRNA + 19 glu1_tRNA + 16 gly1_tRNA + 5 glyT_tRNA + 516 H+ + 15 hisR_tRNA + 6 ile1_tRNA + 3 ile2_tRNA + 16 leu1_tRNA + 6 leu2_tRNA + 5 leuU_tRNA + leuW_tRNA + 4 leuZ_tRNA + 9 lys1_tRNA + 6 met1_tRNA + 1295 mg2 + 7 phe1_tRNA + 516 Phosphate + 6 pro1_tRNA + 2 pro2_tRNA + 2 proL_tRNA + 3 proM_tRNA + rib_70_elo2_b2791_1_cplx + 2 ser1_tRNA + ser2_tRNA + ser3_tRNA + 2 serT_tRNA + 7 serV_tRNA + 6 thr1_tRNA + 4 thr2_tRNA + 3 thr3_tRNA + 6 trpT_tRNA + 6 tyr1_tRNA + 12 val1_tRNA + val2_tRNA + 4 val3_tRNA | several | - | - | -
tl_elo_b2791_7_rib1 | 1813 EF-G.GTP + 91 EF-Tu.GTP.ala1-tRNA + 28 EF-Tu.GTP.ala2-tRNA + 126 EF-Tu.GTP.arg1-tRNA + 7 EF-Tu.GTP.argW-tRNA + 14 EF-Tu.GTP.argX-tRNA + 21 EF-Tu.GTP.asn1-tRNA + 98 EF-Tu.GTP.asp1-tRNA + 91 EF-Tu.GTP.gln1-tRNA + 28 EF-Tu.GTP.gln2-tRNA + 133 EF-Tu.GTP.glu1-tRNA + 112 EF-Tu.GTP.gly1-tRNA + 35 EF-Tu.GTP.glyT-tRNA + 105 EF-Tu.GTP.hisR-tRNA + 42 EF-Tu.GTP.ile1-tRNA + 21 EF-Tu.GTP.ile2-tRNA + 112 EF-Tu.GTP.leu1-tRNA + 42 EF-Tu.GTP.leu2-tRNA + 35 EF-Tu.GTP.leuU-tRNA + 7 EF-Tu.GTP.leuW-tRNA + 28 EF-Tu.GTP.leuZ-tRNA + 63 EF-Tu.GTP.lys1-tRNA + 42 EF-Tu.GTP.met1-tRNA + 49 EF-Tu.GTP.phe1-tRNA + 42 EF-Tu.GTP.pro1-tRNA + 14 EF-Tu.GTP.pro2-tRNA + 14 EF-Tu.GTP.proL-tRNA + 21 EF-Tu.GTP.proM-tRNA + 21 EF-Tu.GTP.ser1-tRNA + 7 EF-Tu.GTP.ser2-tRNA + 7 EF-Tu.GTP.ser3-tRNA + 14 EF-Tu.GTP.serT-tRNA + 49 EF-Tu.GTP.serV-tRNA + 42 EF-Tu.GTP.thr1-tRNA + 28 EF-Tu.GTP.thr2-tRNA + 21 EF-Tu.GTP.thr3-tRNA + 42 EF-Tu.GTP.trpT-tRNA + 42 EF-Tu.GTP.tyr1-tRNA + 84 EF-Tu.GTP.val1-tRNA + 7 EF-Tu.GTP.val2-tRNA + 28 EF-Tu.GTP.val3-tRNA + 9065 mg2 + rib_ini_b2791_7 → rib_70_elo1_b2791_7_cplx | several | - | - | -
tl_elo_b2791_7_rib2 | 1806 H2O + rib_70_elo1_b2791_7_cplx → 1806 EF-G.GDP + 1806 EF-Tu.GDP + 91 ala1_tRNA + 28 ala2_tRNA + 126 arg1_tRNA + 7 argW_tRNA + 14 argX_tRNA + 21 asn1_tRNA + 98 asp1_tRNA + 7 fmet_tRNA + 91 gln1_tRNA + 28 gln2_tRNA + 133 glu1_tRNA + 112 gly1_tRNA + 35 glyT_tRNA + 3612 H+ + 105 hisR_tRNA + 42 ile1_tRNA + 21 ile2_tRNA + 112 leu1_tRNA + 42 leu2_tRNA + 35 leuU_tRNA + 7 leuW_tRNA + 28 leuZ_tRNA + 63 lys1_tRNA + 42 met1_tRNA + 9065 mg2 + 49 phe1_tRNA + 3612 Phosphate + 42 pro1_tRNA + 14 pro2_tRNA + 14 proL_tRNA + 21 proM_tRNA + rib_70_elo2_b2791_7_cplx + 14 ser1_tRNA + 7 ser2_tRNA + 7 ser3_tRNA + 14 serT_tRNA + 49 serV_tRNA + 42 thr1_tRNA + 28 thr2_tRNA + 21 thr3_tRNA + 42 trpT_tRNA + 42 tyr1_tRNA + 84 val1_tRNA + 7 val2_tRNA + 28 val3_tRNA | several | - | - | -
tl_elo_b2792_1_rib1 | 108 EF-G.GTP + 11 EF-Tu.GTP.ala1-tRNA + EF-Tu.GTP.ala2-tRNA + 6 EF-Tu.GTP.arg1-tRNA + 3 EF-Tu.GTP.asn1-tRNA + 9 EF-Tu.GTP.asp1-tRNA + 6 EF-Tu.GTP.gln1-tRNA + 3 EF-Tu.GTP.gln2-tRNA + 8 EF-Tu.GTP.glu1-tRNA + EF-Tu.GTP.gly1-tRNA + 6 EF-Tu.GTP.hisR-tRNA + 2 EF-Tu.GTP.ile1-tRNA + 7 EF-Tu.GTP.leu1-tRNA + 3 EF-Tu.GTP.leu2-tRNA + 4 EF-Tu.GTP.leuU-tRNA + 3 EF-Tu.GTP.leuZ-tRNA + 2 EF-Tu.GTP.lys1-tRNA + 4 EF-Tu.GTP.met1-tRNA + 5 EF-Tu.GTP.phe1-tRNA + 6 EF-Tu.GTP.pro1-tRNA + 2 EF-Tu.GTP.proL-tRNA + EF-Tu.GTP.proM-tRNA + 2 EF-Tu.GTP.serV-tRNA + 3 EF-Tu.GTP.thr1-tRNA + EF-Tu.GTP.thr2-tRNA + EF-Tu.GTP.thr3-tRNA + 3 EF-Tu.GTP.trpT-tRNA + 2 EF-Tu.GTP.tyr1-tRNA + EF-Tu.GTP.val1-tRNA + 2 EF-Tu.GTP.val3-tRNA + 540 mg2 + rib_ini_b2792_1 → rib_70_elo1_b2792_1_cplx | several | - | - | -
tl_elo_b2792_1_rib2 | 107 H2O + rib_70_elo1_b2792_1_cplx → 107 EF-G.GDP + 107 EF-Tu.GDP + 11 ala1_tRNA + ala2_tRNA + 6 arg1_tRNA + 3 asn1_tRNA + 9 asp1_tRNA + fmet_tRNA + 6 gln1_tRNA + 3 gln2_tRNA + 8 glu1_tRNA + gly1_tRNA + 214 H+ + 6 hisR_tRNA + 2 ile1_tRNA + 7 leu1_tRNA + 3 leu2_tRNA + 4 leuU_tRNA + 3 leuZ_tRNA + 2 lys1_tRNA + 4 met1_tRNA + 540 mg2 + 5 phe1_tRNA + 214 Phosphate + 6 pro1_tRNA + 2 proL_tRNA + proM_tRNA + rib_70_elo2_b2792_1_cplx + serV_tRNA + 3 thr1_tRNA + thr2_tRNA + thr3_tRNA + 3 trpT_tRNA + 2 tyr1_tRNA + val1_tRNA + 2 val3_tRNA | several | - | - | -
tl_elo_b2792_3_rib1 | 324 EF-G.GTP + 33 EF-Tu.GTP.ala1-tRNA + 3 EF-Tu.GTP.ala2-tRNA + 18 EF-Tu.GTP.arg1-tRNA + 9 EF-Tu.GTP.asn1-tRNA + 27 EF-Tu.GTP.asp1-tRNA + 18 EF-Tu.GTP.gln1-tRNA + 9 EF-Tu.GTP.gln2-tRNA + 24 EF-Tu.GTP.glu1-tRNA + 3 EF-Tu.GTP.gly1-tRNA + 18 EF-Tu.GTP.hisR-tRNA + 6 EF-Tu.GTP.ile1-tRNA + 21 EF-Tu.GTP.leu1-tRNA + 9 EF-Tu.GTP.leu2-tRNA + 12 EF-Tu.GTP.leuU-tRNA + 9 EF-Tu.GTP.leuZ-tRNA + 6 EF-Tu.GTP.lys1-tRNA + 12 EF-Tu.GTP.met1-tRNA + 15 EF-Tu.GTP.phe1-tRNA + 18 EF-Tu.GTP.pro1-tRNA + 6 EF-Tu.GTP.proL-tRNA + 3 EF-Tu.GTP.proM-tRNA + 6 EF-Tu.GTP.serV-tRNA + 9 EF-Tu.GTP.thr1-tRNA + 3 EF-Tu.GTP.thr2-tRNA + 3 EF-Tu.GTP.thr3-tRNA + 9 EF-Tu.GTP.trpT-tRNA + 6 EF-Tu.GTP.tyr1-tRNA + 3 EF-Tu.GTP.val1-tRNA + 6 EF-Tu.GTP.val3-tRNA + 1620 mg2 + rib_ini_b2792_3 → rib_70_elo1_b2792_3_cplx | several | - | - | -
tl_elo_b2792_3_rib2 | 321 H2O + rib_70_elo1_b2792_3_cplx → 321 EF-G.GDP + 321 EF-Tu.GDP + 33 ala1_tRNA + 3 ala2_tRNA + 18 arg1_tRNA + 9 asn1_tRNA + 27 asp1_tRNA + 3 fmet_tRNA + 18 gln1_tRNA + 9 gln2_tRNA + 24 glu1_tRNA + 3 gly1_tRNA + 642 H+ + 18 hisR_tRNA + 6 ile1_tRNA + 21 leu1_tRNA + 9 leu2_tRNA + 12 leuU_tRNA + 9 leuZ_tRNA + 6 lys1_tRNA + 12 met1_tRNA + 1620 mg2 + 15 phe1_tRNA + 642 Phosphate + 18 pro1_tRNA + 6 proL_tRNA + 3 proM_tRNA + rib_70_elo2_b2792_3_cplx + 3 serV_tRNA + 9 thr1_tRNA + 3 thr2_tRNA + 3 thr3_tRNA + 9 trpT_tRNA + 6 tyr1_tRNA + 3 val1_tRNA + 6 val3_tRNA | several | - | - | -
tl_elo_b2792_6_rib1 | 648 EF-G.GTP + 66 EF-Tu.GTP.ala1-tRNA + 6 EF-Tu.GTP.ala2-tRNA + 36 EF-Tu.GTP.arg1-tRNA + 18 EF-Tu.GTP.asn1-tRNA + 54 EF-Tu.GTP.asp1-tRNA + 36 EF-Tu.GTP.gln1-tRNA + 18 EF-Tu.GTP.gln2-tRNA + 48 EF-Tu.GTP.glu1-tRNA + 6 EF-Tu.GTP.gly1-tRNA + 36 EF-Tu.GTP.hisR-tRNA + 12 EF-Tu.GTP.ile1-tRNA + 42 EF-Tu.GTP.leu1-tRNA + 18 EF-Tu.GTP.leu2-tRNA + 24 EF-Tu.GTP.leuU-tRNA + 18 EF-Tu.GTP.leuZ-tRNA + 12 EF-Tu.GTP.lys1-tRNA + 24 EF-Tu.GTP.met1-tRNA + 30 EF-Tu.GTP.phe1-tRNA + 36 EF-Tu.GTP.pro1-tRNA + 12 EF-Tu.GTP.proL-tRNA + 6 EF-Tu.GTP.proM-tRNA + 12 EF-Tu.GTP.serV-tRNA + 18 EF-Tu.GTP.thr1-tRNA + 6 EF-Tu.GTP.thr2-tRNA + 6 EF-Tu.GTP.thr3-tRNA + 18 EF-Tu.GTP.trpT-tRNA + 12 EF-Tu.GTP.tyr1-tRNA + 6 EF-Tu.GTP.val1-tRNA + 12 EF-Tu.GTP.val3-tRNA + 3240 mg2 + rib_ini_b2792_6 → rib_70_elo1_b2792_6_cplx | several | - | - | -
tl_elo_b2792_6_rib2 | 642 H2O + rib_70_elo1_b2792_6_cplx → 642 EF-G.GDP + 642 EF-Tu.GDP + 66 ala1_tRNA + 6 ala2_tRNA + 36 arg1_tRNA + 18 asn1_tRNA + 54 asp1_tRNA + 6 fmet_tRNA + 36 gln1_tRNA + 18 gln2_tRNA + 48 glu1_tRNA + 6 gly1_tRNA + 1284 H+ + 36 hisR_tRNA + 12 ile1_tRNA + 42 leu1_tRNA + 18 leu2_tRNA + 24 leuU_tRNA + 18 leuZ_tRNA + 12 lys1_tRNA + 24 met1_tRNA + 3240 mg2 + 30 phe1_tRNA + 1284 Phosphate + 36 pro1_tRNA + 12 proL_tRNA + 6 proM_tRNA + rib_70_elo2_b2792_6_cplx + 6 serV_tRNA + 18 thr1_tRNA + 6 thr2_tRNA + 6 thr3_tRNA + 18 trpT_tRNA + 12 tyr1_tRNA + 6 val1_tRNA + 12 val3_tRNA | several | - | - | -
tl_elo_b2794_16_rib1 | 4496 EF-G.GTP + 144 EF-Tu.GTP.ala1-tRNA + 32 EF-Tu.GTP.ala2-tRNA + 256 EF-Tu.GTP.arg1-tRNA + 32 EF-Tu.GTP.argU-tRNA + 32 EF-Tu.GTP.argX-tRNA + 272 EF-Tu.GTP.asn1-tRNA + 320 EF-Tu.GTP.asp1-tRNA + 96 EF-Tu.GTP.cysT-tRNA + 160 EF-Tu.GTP.gln1-tRNA + 80 EF-Tu.GTP.gln2-tRNA + 272 EF-Tu.GTP.glu1-tRNA + 224 EF-Tu.GTP.gly1-tRNA + 32 EF-Tu.GTP.glyT-tRNA + 144 EF-Tu.GTP.hisR-tRNA + 176 EF-Tu.GTP.ile1-tRNA + 16 EF-Tu.GTP.ile2-tRNA + 336 EF-Tu.GTP.leu1-tRNA + 32 EF-Tu.GTP.leu2-tRNA + 144 EF-Tu.GTP.leuU-tRNA + 16 EF-Tu.GTP.leuW-tRNA + 48 EF-Tu.GTP.leuZ-tRNA + 160 EF-Tu.GTP.lys1-tRNA + 176 EF-Tu.GTP.phe1-tRNA + 64 EF-Tu.GTP.pro1-tRNA + 16 EF-Tu.GTP.pro2-tRNA + 64 EF-Tu.GTP.proM-tRNA + 16 EF-Tu.GTP.ser1-tRNA + 32 EF-Tu.GTP.ser2-tRNA + 48 EF-Tu.GTP.ser3-tRNA + 48 EF-Tu.GTP.serT-tRNA + 176 EF-Tu.GTP.serV-tRNA + 112 EF-Tu.GTP.thr1-tRNA + 96 EF-Tu.GTP.thr2-tRNA + 80 EF-Tu.GTP.thr3-tRNA + 16 EF-Tu.GTP.thrU-tRNA + 80 EF-Tu.GTP.trpT-tRNA + 208 EF-Tu.GTP.tyr1-tRNA + 96 EF-Tu.GTP.val1-tRNA + 80 EF-Tu.GTP.val2-tRNA + 64 EF-Tu.GTP.val3-tRNA + 22480 mg2 + rib_ini_b2794_16 → rib_70_elo1_b2794_16_cplx | several | - | - | -
tl_elo_b2794_16_rib2 | 4480 H2O + rib_70_elo1_b2794_16_cplx → 4480 EF-G.GDP + 4480 EF-Tu.GDP + 144 ala1_tRNA + 32 ala2_tRNA + 256 arg1_tRNA + 32 argU_tRNA + 32 argX_tRNA + 272 asn1_tRNA + 320 asp1_tRNA + 96 cysT_tRNA + 16 fmet_tRNA + 160 gln1_tRNA + 64 gln2_tRNA + 272 glu1_tRNA + 224 gly1_tRNA + 32 glyT_tRNA + 8960 H+ + 144 hisR_tRNA + 176 ile1_tRNA + 16 ile2_tRNA + 336 leu1_tRNA + 32 leu2_tRNA + 144 leuU_tRNA + 16 leuW_tRNA + 48 leuZ_tRNA + 160 lys1_tRNA + 22480 mg2 + 176 phe1_tRNA + 8960 Phosphate + 64 pro1_tRNA + 16 pro2_tRNA + 64 proM_tRNA + rib_70_elo2_b2794_16_cplx + 16 ser1_tRNA + 32 ser2_tRNA + 48 ser3_tRNA + 48 serT_tRNA + 176 serV_tRNA + 112 thr1_tRNA + 96 thr2_tRNA + 80 thr3_tRNA + 16 thrU_tRNA + 80 trpT_tRNA + 208 tyr1_tRNA + 96 val1_tRNA + 80 val2_tRNA + 64 val3_tRNA | several | - | - | -
tl_elo_b2794_1_rib1 | 281 EF-G.GTP + 9 EF-Tu.GTP.ala1-tRNA + 2 EF-Tu.GTP.ala2-tRNA + 16 EF-Tu.GTP.arg1-tRNA + 2 EF-Tu.GTP.argU-tRNA + 2 EF-Tu.GTP.argX-tRNA + 17 EF-Tu.GTP.asn1-tRNA + 20 EF-Tu.GTP.asp1-tRNA + 6 EF-Tu.GTP.cysT-tRNA + 10 EF-Tu.GTP.gln1-tRNA + 5 EF-Tu.GTP.gln2-tRNA + 17 EF-Tu.GTP.glu1-tRNA + 14 EF-Tu.GTP.gly1-tRNA + 2 EF-Tu.GTP.glyT-tRNA + 9 EF-Tu.GTP.hisR-tRNA + 11 EF-Tu.GTP.ile1-tRNA + EF-Tu.GTP.ile2-tRNA + 21 EF-Tu.GTP.leu1-tRNA + 2 EF-Tu.GTP.leu2-tRNA + 9 EF-Tu.GTP.leuU-tRNA + EF-Tu.GTP.leuW-tRNA + 3 EF-Tu.GTP.leuZ-tRNA + 10 EF-Tu.GTP.lys1-tRNA + 11 EF-Tu.GTP.phe1-tRNA + 4 EF-Tu.GTP.pro1-tRNA + EF-Tu.GTP.pro2-tRNA + 4 EF-Tu.GTP.proM-tRNA + EF-Tu.GTP.ser1-tRNA + 2 EF-Tu.GTP.ser2-tRNA + 3 EF-Tu.GTP.ser3-tRNA + 3 EF-Tu.GTP.serT-tRNA + 11 EF-Tu.GTP.serV-tRNA + 7 EF-Tu.GTP.thr1-tRNA + 6 EF-Tu.GTP.thr2-tRNA + 5 EF-Tu.GTP.thr3-tRNA + EF-Tu.GTP.thrU-tRNA + 5 EF-Tu.GTP.trpT-tRNA + 13 EF-Tu.GTP.tyr1-tRNA + 6 EF-Tu.GTP.val1-tRNA + 5 EF-Tu.GTP.val2-tRNA + 4 EF-Tu.GTP.val3-tRNA + 1405 mg2 + rib_ini_b2794_1 → rib_70_elo1_b2794_1_cplx | several | - | - | -
tl_elo_b2794_1_rib2 | 280 H2O + rib_70_elo1_b2794_1_cplx → 280 EF-G.GDP + 280 EF-Tu.GDP + 9 ala1_tRNA + 2 ala2_tRNA + 16 arg1_tRNA + 2 argU_tRNA + 2 argX_tRNA + 17 asn1_tRNA + 20 asp1_tRNA + 6 cysT_tRNA + fmet_tRNA + 10 gln1_tRNA + 4 gln2_tRNA + 17 glu1_tRNA + 14 gly1_tRNA + 2 glyT_tRNA + 560 H+ + 9 hisR_tRNA + 11 ile1_tRNA + ile2_tRNA + 21 leu1_tRNA + 2 leu2_tRNA + 9 leuU_tRNA + leuW_tRNA + 3 leuZ_tRNA + 10 lys1_tRNA + 1405 mg2 + 11 phe1_tRNA + 560 Phosphate + 4 pro1_tRNA + pro2_tRNA + 4 proM_tRNA + rib_70_elo2_b2794_1_cplx + ser1_tRNA + 2 ser2_tRNA + 3 ser3_tRNA + 3 serT_tRNA + 11 serV_tRNA + 7 thr1_tRNA + 6 thr2_tRNA + 5 thr3_tRNA + thrU_tRNA + 5 trpT_tRNA + 13 tyr1_tRNA + 6 val1_tRNA + 5 val2_tRNA + 4 val3_tRNA | several | - | - | -
tl_elo_b2794_8_rib1 | 2248 EF-G.GTP + 72 EF-Tu.GTP.ala1-tRNA + 16 EF-Tu.GTP.ala2-tRNA + 128 EF-Tu.GTP.arg1-tRNA + 16 EF-Tu.GTP.argU-tRNA + 16 EF-Tu.GTP.argX-tRNA + 136 EF-Tu.GTP.asn1-tRNA + 160 EF-Tu.GTP.asp1-tRNA + 48 EF-Tu.GTP.cysT-tRNA + 80 EF-Tu.GTP.gln1-tRNA + 40 EF-Tu.GTP.gln2-tRNA + 136 EF-Tu.GTP.glu1-tRNA + 112 EF-Tu.GTP.gly1-tRNA + 16 EF-Tu.GTP.glyT-tRNA + 72 EF-Tu.GTP.hisR-tRNA + 88 EF-Tu.GTP.ile1-tRNA + 8 EF-Tu.GTP.ile2-tRNA + 168 EF-Tu.GTP.leu1-tRNA + 16 EF-Tu.GTP.leu2-tRNA + 72 EF-Tu.GTP.leuU-tRNA + 8 EF-Tu.GTP.leuW-tRNA + 24 EF-Tu.GTP.leuZ-tRNA + 80 EF-Tu.GTP.lys1-tRNA + 88 EF-Tu.GTP.phe1-tRNA + 32 EF-Tu.GTP.pro1-tRNA + 8 EF-Tu.GTP.pro2-tRNA + 32 EF-Tu.GTP.proM-tRNA + 8 EF-Tu.GTP.ser1-tRNA + 16 EF-Tu.GTP.ser2-tRNA + 24 EF-Tu.GTP.ser3-tRNA + 24 EF-Tu.GTP.serT-tRNA + 88 EF-Tu.GTP.serV-tRNA + 56 EF-Tu.GTP.thr1-tRNA + 48 EF-Tu.GTP.thr2-tRNA + 40 EF-Tu.GTP.thr3-tRNA + 8 EF-Tu.GTP.thrU-tRNA + 40 EF-Tu.GTP.trpT-tRNA + 104 EF-Tu.GTP.tyr1-tRNA + 48 EF-Tu.GTP.val1-tRNA + 40 EF-Tu.GTP.val2-tRNA + 32 EF-Tu.GTP.val3-tRNA + 11240 mg2 + rib_ini_b2794_8 → rib_70_elo1_b2794_8_cplx | several | - | - | -